KBase model GCF_000092825.1: Phenylalanine metabolism
Organism: Segniliparus rotundus DSM 44985
5 reactions and 5 genes.
The model file names no subsystems; reactions are grouped by the subsystem or pathway that their identifiers have in BiGG, VMH, KEGG or MetaCyc, so a group may be only a fragment of its pathway.

reaction | equation | compartment | EC | gene rule | PMID
3-(2-hydroxyphenyl)propanoate,NADH2:oxygen oxidoreductase(3-hydroxylating) | NADH + O2 + H+ + Melilotate => H2O + NAD + 2,3-Dihydroxyphenylpropanoate | cytosol | 1.14.13.4 | SROT_RS08630 | -
(S)-3-hydroxyacyl-CoA:NAD+ oxidoreductase | NAD + 4 H+ + (3S)-3-Hydroxyadipyl-CoA <=> NADH + 3-Oxoadipyl-CoA | cytosol | 1.1.1.157, 1.1.1.35 | SROT_RS09550 and SROT_RS12685 and SROT_RS12620 | -
(2E)-3-(3-hydroxyphenyl)prop-2-enoate,NADH:oxygen oxidoreductase (2-hydroxylating) | NADH + O2 + H+ + 3-Coumaric acid => H2O + NAD + 2,3-dihydroxicinnamic acid | cytosol | 1.14.13.127 | SROT_RS08630 | -
3-(3-hydroxyphenyl)propanoate,NADH:oxygen oxidoreductase (2-hydroxylating) | NADH + O2 + H+ + Dihydro-3-coumaric acid => H2O + NAD + 2,3-Dihydroxyphenylpropanoate | cytosol | 1.14.13.127 | SROT_RS08630 | -
L-Phenylalanine:2-oxoglutarate aminotransferase | 2-Oxoglutarate + L-Phenylalanine <=> L-Glutamate + Phenylpyruvate | cytosol | 2.6.1.1, 2.6.1.5, 2.6.1.57 | SROT_RS09175 | -

Genes: SROT_RS08630, SROT_RS09550, SROT_RS12685, SROT_RS12620, SROT_RS09175